AGORA2 Escherichia coli KTE215: Fatty acid oxidation
Organism: Escherichia coli KTE215
22 reactions and 24 genes.

- Acetyl-CoA + Butanoyl-CoA ⇌ 3-Oxohexanoyl-CoA + CoA in the cytosol. acetyl-CoA C-acyltransferase (butanoyl-CoA) (r) (EC 2.3.1.16), encoded by (A175_RS02590 or A175_RS10555 or WP_000438714.1 or WP_000531977.1 or A175_RS11120) or (WP_000786533.1 or A175_RS11120 or A175_RS10555 or WP_000656011.1 or A175_RS02590 or A175_RS08105).
- Acetyl-CoA + Hexanoyl-CoA (n-C6:0CoA) ⇌ 3-Oxooctanoyl-CoA + CoA in the cytosol. acetyl-CoA C-acyltransferase (hexanoyl-CoA) (r) (EC 2.3.1.16), encoded by A175_RS10555 or WP_000438714.1 or A175_RS02590 or A175_RS11120 or WP_000531977.1.
- Acetyl-CoA + Octanoyl-CoA (n-C8:0CoA) ⇌ 3-Oxodecanoyl-CoA + CoA in the cytosol. acetyl-CoA C-acyltransferase (octanoyl-CoA) (r) (EC 2.3.1.16), encoded by A175_RS02590 or A175_RS10555 or WP_000438714.1 or A175_RS11120 or WP_000531977.1.
- Acetyl-CoA + Decanoyl-CoA (n-C10:0CoA) ⇌ 3-Oxododecanoyl-CoA + CoA in the cytosol. acetyl-CoA C-acyltransferase (decanoyl-CoA) (r) (EC 2.3.1.16), encoded by WP_000531977.1 or A175_RS11120 or WP_000438714.1 or A175_RS10555 or A175_RS02590.
- Acetyl-CoA + Dodecanoyl-CoA (n-C12:0CoA) ⇌ 3-Oxotetradecanoyl-CoA + CoA in the cytosol. acetyl-CoA C-acyltransferase (dodecanoyl-CoA) (r) (EC 2.3.1.16), encoded by A175_RS11120 or WP_000531977.1 or A175_RS10555 or WP_000438714.1 or A175_RS02590.
- Acetyl-CoA + Tetradecanoyl-CoA (n-C14:0CoA) ⇌ 3-oxopalmitoyl-CoA(4-) + CoA in the cytosol. acetyl-CoA C-acyltransferase (tetradecanoyl-CoA) (r) (EC 2.3.1.16), encoded by A175_RS02590 or WP_000438714.1 or A175_RS10555 or A175_RS11120 or WP_000531977.1.
- H2O + O-Acylcarnitine ⇌ R total + L-Carnitine + H+ in the cytosol. O-Acylcarnitine acylhydrolase, encoded by A175_RS18855 or WP_000815435.1.
- L-Carnitine + crotonobetainyl-CoA ⇌ L-Carnitinyl-CoA + crotonobetaine in the cytosol. crotonobetainyl-CoA: carnitine CoA transferase (EC 2.8.3.21), encoded by A175_RS22040.
- gamma-butyrobetainyl-CoA + NAD+ ⇌ crotonobetainyl-CoA + H+ + NADH in the cytosol. Butyrobetainyl-CoA conversion to crotonobetainyl-CoA, no gene assigned.
- cis,cis-11,14-eicosadienoyl-CoA + H2O → CoA + Cis,Cis-11,14-Eicosadienoic Acid + H+ in the cytosol. Acylcoa Hydrolase, Cis, Cis-11, 14-Eicosadienoyl Coenzyme A, encoded by A175_RS20590 or A175_RS11475.
- (13Z,16Z)-Docosadi-13,16-enoyl-CoA + H2O ⇌ CoA + 13,16-Docosadienoic acid + 2 H+ in the cytosol. (13Z,16Z)-Docosadi-13,16-enoyl-CoA hydrolase, encoded by A175_RS20590 or A175_RS11475.
- H2O + Octanoyl-ACP (n-C8:0ACP) → acyl carrier protein + H+ + octanoate (n-C8:0) in the cytosol. fatty-acyl-ACP hydrolase (EC 3.1.2.21), encoded by A175_RS20590 or A175_RS11475.
- acyl carrier protein + Acetyl-CoA ⇌ Acetyl-ACP + CoA in the cytosol. Acetyl Coenzyme A Acp Transacylase (EC 2.3.1.38), encoded by A175_RS16830 and A175_RS16810.
- Decanoyl-ACP (n-C10:0ACP) + H2O ⇌ acyl carrier protein + caprate + H+ in the cytosol. fatty-acyl-ACP hydrolase, encoded by A175_RS20590 or A175_RS11475.
- acyl carrier protein + Malonyl-CoA ⇌ CoA + Malonyl-[acyl-carrier protein] in the cytosol. Malonyl Coenzyme A-Acp Transacylase (EC 2.3.1.85), encoded by WP_000191380.1 or A175_RS12470 or A175_RS16825.
- (S)-3-Hydroxyacyl-CoA + NAD+ ⇌ 3-Oxoacyl-CoA + H+ + NADH in the cytosol. (3S)-3-Hydroxyacyl-CoA:NAD+ oxidoreductase, encoded by A175_RS10560 or A175_RS02585.
- 3-Hydroxybutanoyl-CoA + NADP+ ⇌ Acetoacetyl-CoA + 2 H+ + NADPH in the cytosol. (S)-3-Hydroxybutanoyl-CoA:NADP+ oxidoreductase, encoded by WP_000982270.1.
- clupanodonyl CoA + H2O → clupanodonic acid + CoA + H+ in the cytosol. Palmitoyl Coenzyme A Hydrolase (EC 3.1.2.2), encoded by A175_RS11475 or A175_RS20590.
- 11Z,14Z,17Z-Eicosatrienoyl Coenzyme A + H2O → 11,14,17-Eicosatrienoic acid + CoA + H+ in the cytosol. Palmitoyl Coenzyme A Hydrolase (EC 3.1.2.2), encoded by A175_RS11475 or A175_RS20590.
- adrenyl coenzyme A + H2O → adrenic acid + CoA + H+ in the cytosol. Palmitoyl Coenzyme A Hydrolase (EC 3.1.2.2), encoded by A175_RS20590 or A175_RS11475.
- O2 + Palmitoyl-CoA (n-C16:0CoA) + All-trans-Retinol → Retinyl Palmitate + CoA + H2O in the cytosol. Palmitoyl-CoA:retinol O-acyltransferase, encoded by A175_RS10775 or WP_000086709.1.
- H2O + leukotriene C4(2-) ⇌ L-glutamate + Leukotriene D4 in the cytosol. (5-Glutamyl)-Peptide:Amino-Acid 5-Glutamyltransferase Arachidonic Acid Metabolism (EC 3.4.19.14), encoded by WP_000513804.1.